# Inositol phosphate metabolism - Pseudomonas sp. NBB
KEGG pathway psnd00562
Organism: Pseudomonas sp. NBB (Prokaryotes > Bacteria > other Gammaproteobacteria > Pseudomonas)
Genes are placed on KEGG's reference pathway by orthology. The organism may not use every step.
Only part of this genome's gene assignments is listed here.
Class: Metabolism > Carbohydrate metabolism

Reactions
* 1D-myo-Inositol 3-phosphate => myo-Inositol. 1D-myo-Inositol 3-phosphate + H2O <=> myo-Inositol + Orthophosphate (R01187, EC 3.1.3.25). Catalysed by myo-inositol-1(or 4)-monophosphatase: suhB (NY023_04645).
* Inositol 1-phosphate => myo-Inositol. Inositol 1-phosphate + H2O <=> myo-Inositol + Orthophosphate (R01185, EC 3.1.3.25). Catalysed by myo-inositol-1(or 4)-monophosphatase: suhB.
* Glycerone phosphate => D-Glyceraldehyde 3-phosphate. D-Glyceraldehyde 3-phosphate <=> Glycerone phosphate (R01015, EC 5.3.1.1). Catalysed by triosephosphate isomerase (TIM): tpiA (NY023_23930).
* myo-Inositol 4-phosphate => myo-Inositol. myo-Inositol 4-phosphate + H2O <=> myo-Inositol + Orthophosphate (R01186, EC 3.1.3.25). Catalysed by myo-inositol-1(or 4)-monophosphatase: suhB.
